One subsystem of Path2Models BMID000000141605, a genome-scale metabolic model of Fervidobacterium nodosum (strain ATCC 35602 / DSM 5306 / Rt17-B1): 19 reactions and 22 genes.
The model assigns no subsystems; reactions are grouped by the KEGG pathway of their KEGG reaction, so a group may be only a fragment of its pathway. Arrows are two-way because the pipeline did not curate directions.

1. sucrose alpha-glucohydrolase, EC 3.2.1.20, 3.2.1.21, 3.2.1.22, 3.2.1.26, 3.2.1.48
   sucrose + H2O <=> beta-D-fructofuranose + alpha-D-glucose  (intracellular)
   Genes: Fnod_1570

2. ATP:alpha-D-glucose 6-phosphotransferase, EC 2.7.1.1, 2.7.1.2
   H(+) + alpha-D-glucose 6-phosphate(2-) + ADP <=> ATP + alpha-D-glucose  (intracellular)
   Genes: Fnod_0088

3. D-Glucoside glucohydrolase, EC 3.2.1.21
   H2O + D-glucoside <=> a primary alcohol + alpha-D-glucose  (intracellular)
   Genes: Fnod_0287 or Fnod_1530

4. maltose glucohydrolase, EC 3.2.1.20
   maltose + H2O <=> 2 alpha-D-glucose  (intracellular)
   Genes: Fnod_1570

5. alpha-D-Glucose 6-phosphate phosphohydrolase, EC 3.1.3.9
   H2O + alpha-D-glucose 6-phosphate(2-) <=> phosphate + alpha-D-glucose  (intracellular)
   Genes: Fnod_0088

6. ATP:D-fructose 6-phosphotransferase, EC 2.7.1.1, 2.7.1.4
   H(+) + ADP + beta-D-fructofuranose 6-phosphate(2-) <=> beta-D-fructofuranose + ATP  (intracellular)
   Genes: Fnod_0447

7. UDP-glucose:D-fructose-6-phosphate 2-alpha-D-glucosyltransferase, EC 2.4.1.14
   H(+) + sucrose 6(F)-phosphate(2-) + UDP <=> UDP-D-glucose(2-) + beta-D-fructofuranose 6-phosphate(2-)  (intracellular)
   Genes: Fnod_0446 or MetaCyc_GC5M_454_MONOMER

8. alpha-D-Glucose 6-phosphate ketol-isomerase, EC 5.3.1.9
   beta-D-fructofuranose 6-phosphate(2-) <=> alpha-D-glucose 6-phosphate(2-)  (intracellular)
   Genes: Fnod_0874 or MetaCyc_GC5M_905_MONOMER

9. alpha-D-Glucose 1-phosphate 1,6-phosphomutase, EC 5.4.2.10, 5.4.2.2, 5.4.2.5, 5.4.2.6, 5.4.2.8
   alpha-D-glucose 6-phosphate(2-) <=> alpha-D-glucose 1-phosphate(2-)  (intracellular)
   Genes: MetaCyc_GC5M_990_MONOMER

10. ATP:alpha-D-glucose-1-phosphate adenylyltransferase, EC 2.7.7.27
   H(+) + ATP + alpha-D-glucose 1-phosphate(2-) <=> diphosphate(3-) + ADP-D-glucose  (intracellular)
   Genes: Fnod_1505 or Fnod_1506 or MetaCyc_GC5M_1557_MONOMER or MetaCyc_GC5M_1558_MONOMER

11. ADP-glucose:1,4-alpha-D-glucan 4-alpha-D-glucosyltransferase, EC 2.4.1.21
   linear maltodextrin + ADP <=> ADP-D-glucose + linear maltodextrin  (intracellular)
   Genes: Fnod_0306

12. 1,4-alpha-D-Glucan:orthophosphate alpha-D-glucosyltransferase, EC 2.4.1.1
   linear maltodextrin + alpha-D-glucose 1-phosphate(2-) <=> starch + phosphate  (intracellular)
   Genes: Fnod_1446

13. 1,4-alpha-D-Glucan:1,4-alpha-D-glucan 4-alpha-D-glycosyltransferase, EC 2.4.1.25
   maltose <=> D-glucopyranose + linear maltodextrin  (intracellular)
   Genes: Fnod_1570

14. ADP-glucose: D-glucose 1-alpha-D-glucosyltransferase, EC 2.4.1.245
   H(+) + alpha,alpha-trehalose + ADP <=> D-glucopyranose + ADP-D-glucose  (intracellular)
   Genes: Fnod_0451

15. UDP-glucose:NAD+ 6-oxidoreductase, EC 1.1.1.22
   H2O + UDP-D-glucose(2-) + 2 NAD(+) <=> 3 H(+) + 2 NADH(2-) + UDP-alpha-D-glucuronate(3-)  (intracellular)
   Genes: MetaCyc_GC5M_23_MONOMER

16. beta-D-Glucose 1-phosphate 1,6-phosphomutase, EC 5.4.2.6
   beta-D-glucose 1-phosphate(2-) <=> beta-D-glucose 6-phosphate(2-)  (intracellular)

17. 1,4-beta-D-Glucan glucohydrolase, EC 3.2.1.21
   H2O + Cellulose <=> beta-D-glucose + Cellulose  (intracellular)
   Genes: Fnod_0287 or Fnod_1530

18. cellobiose glucohydrolase, EC 3.2.1.21
   H2O + cellobiose <=> 2 beta-D-glucose  (intracellular)
   Genes: Fnod_0287 or Fnod_1530

19. 1,4-(1,3;1,4)-beta-D-Glucan 4-glucanohydrolase, EC 3.2.1.4, 3.2.1.91
   H2O + Cellulose <=> cellobiose + Cellulose  (intracellular)
   Genes: Fnod_1076 or Fnod_1077 or Fnod_1560 or Fnod_1702

Genes: Fnod_0874, MetaCyc_GC5M_905_MONOMER, Fnod_0088, Fnod_0447, Fnod_0287, Fnod_1530, Fnod_1570, Fnod_1076, Fnod_1077, Fnod_1560, Fnod_1702, Fnod_0446, MetaCyc_GC5M_454_MONOMER, Fnod_1505, Fnod_1506, MetaCyc_GC5M_1557_MONOMER, MetaCyc_GC5M_1558_MONOMER, Fnod_1446, Fnod_0306, Fnod_0451, MetaCyc_GC5M_990_MONOMER, MetaCyc_GC5M_23_MONOMER

Subsystem: Starch and sucrose metabolism